1196176.3 (emmamglass/PATHGENN): Reactions with no subsystem
Organism: Listeria monocytogenes serotype 1/2a str. 88-0478
99 reactions and 149 genes.
Gene identifiers with a prefix, such as lmo:lmo0536, appear to be sequence matches in KEGG and can belong to other species.

reaction | equation | compartment | EC | gene rule | PMID
6-Phospho-Beta-D-Glucosyl-(1->4)-D-Glucose 6-Phosphoglucohydrolase | cellobiose 6-phoshate + H2O <=> beta-D-Glucose + beta-D-Glucose 6-phosphate | cytosol | 3.2.1.86 | lmo:lmo0536 or lmn:LM5578_0998 or lmo:lmo0574 or sof:NCTC11214_02786 or lmn:LM5578_0305 or lmn:LM5578_0316 or lmo:lmo0739 or lmn:LM5578_0549 or lmn:LM5578_0087 or lmn:LM5578_0097 or lmo:lmo0018 or lmn:LM5578_0357 or lmoe:BN418_0341 | -
R08125 | Fructoselysine 6-phosphate + H2O <=> D-Lysine + beta-D-Glucose 6-phosphate | cytosol | 3.5.-.- | alf:CFBP5473_24040 | -
Pled | 2 GTP <=> cdiGMP + 2 PPi + 2 H+ | cytosol | 2.7.7.65 | mmaz:MmTuc01_3093 or asoc:CB4_03438 or geb:GM18_3068 or gba:J421_2715 or arp:NIES39_C01090 or gpi:GPICK_00345 or kst:KSMBR1_1896 or rpod:E0E05_07375 or pca:Pcar_1042 or hmr:Hipma_0333 or mbu:Mbur_1899 or noh:G5V57_28515 or pep:AQ505_20000 | -
Phosphodiesterase (Misleading) | H2O + cdiGMP <=> 5'-Phosphoguanylyl(3'->5')guanosine + H+ | cytosol | 3.1.4.52 | setc:CFSAN001921_24510 or ecp:ECP_2965 or salh:HMF8227_02526 or zdf:AN401_00140 | -
ATP:adenylylsulfate 3'-phosphotransferase | Adenylylselenate + ATP <=> 3'-Phosphoadenylylselenate + ADP + H+ | cytosol | 2.7.1.25 | fer:FNB15_04195 or pmob:HG718_01310 or bsk:BCA52141_I1379 or nio:NITINOP_1277 or rpe:RPE_1761 or dvn:HQ394_03370 | -
4-(phosphonooxy)threonine:NAD oxidoreductase | NAD + 4-(Phosphonooxy)-threonine => NADH + CO2 + 3-Amino-2-oxopropyl phosphate | cytosol | 1.1.1.262 | rhj:HZY79_12550 | -
glutathione-disulfide reductase | NADH + H+ + Oxidized glutathione <=> NAD + 2 GSH | cytosol | 1.8.1.7 | lmn:LM5578_1574 or lmn:LM5578_0987 | -
NADH:(quinone-acceptor) oxidoreductase | Vitamin K + NADH + H+ <=> Reduced Vitamin K + NAD | cytosol | 1.6.5.2 | lmn:LM5578_0470 or lmn:LM5578_1991 or dgi:Desgi_2643 or cpip:CJF12_05165 | -
3'(2'),5'-BISPHOSPHATE-NUCLEOTIDASE-RXN | Adenosine 3-5-bisphosphate + H2O => Phosphate + AMP | cytosol | 3.1.3.7 | dal:Dalk_2742 or mrb:Mrub_0480 or plz:S4054249_14220 or lmo:lmo1575 | -
tRNA-guanine:queuine tRNA-ribosyltransferase | Base Q + tRNA guanine <=> tRNA queuine + Guanine | cytosol | 2.4.2.29 | psf:PSE_3210 or lmo:lmo1530 | -
Cyanoglycoside glucohydrolase | Cyanoglycoside + H2O <=> Cyanohydrin + D-Glucose | cytosol | 3.2.1.21 | lmn:LM5578_1929 or lmn:LM5578_0078 or now:GBF35_11770 or noa:BKM31_32915 or lmn:LM5578_0406 | -
menaquinol:O2 oxidoreductase (H+-transporting) | O2 + 2 Menaquinol <=> 2 H2O + 2 mql7 | cytosol | 1.10.3.12 | lmo:lmo0016 or lmn:LM5578_3009 or lmo:lmo0015 or lmo:lmo0014 | -
O3-Acetyl-L-serine acetate-lyase (adding hydrogen sulfide) | H2S2O3 + O-Acetyl-L-serine + trdrd <=> Sulfite + Acetate + H+ + L-Cysteine + trdox | cytosol | 2.5.1.47, 2.5.1.49 | tpi:TREPR_0229 or lmo:lmo0595 or lmo:lmo0223 | -
Hydrogen Sulfide Nadp Oxidoreductase | 3 H2O + NADP + H2S <=> NADPH + 5 H+ + Sulfite | cytosol | - | vni:VIBNI_B0047 or rpc:RPC_0660 | -
O-Succinylhomoserine (Thiol)-Lyase | L-Cysteine + O-Succinyl-L-homoserine => Cystathionine + Succinate + H+ | cytosol | 2.5.1.48 | lmo:lmo1680 | -
protoporphyrinogen oxidase (anaerobic) | 3 Fumarate + ProtoporphyrinogenIX <=> 3 Succinate + Protoporphyrin | cytosol | 1.3.3.4 | - | -
Protein biosynthesis | 0.5 L-Alanine + 0.25 L-Arginine + 0.5 L-Asparagine + 0.5 L-Aspartate + 0.05 L-Cysteine + 0.25 L-Glutamine + 0.5 L-Glutamate + 0.5 Glycine + 0.05 L-Histidine + 0.5 L-Isoleucine + 0.5 L-Leucine + 0.5 L-Lysine + 0.25 L-Methionine + 0.5 L-Phenylalanine + 0.25 L-Proline + 0.5 L-Serine + 0.5 L-Threonine + 0.05 L-Tryptophan + 0.25 L-Tyrosine + 0.5 L-Valine + H2O + 20 ATP => Protein biosynthesis + 20 ADP + 20 Phosphate | cytosol | - | - | -
Biomass Reaction | 0.4 Protein biosynthesis + 0.15 RNA transcription + 0.05 DNA replication + 0.05 Lipid + 0.2 Cell Wall polymer + 0.2 Cofactor Pool + 20 H2O + 20 ATP => Biomass + 20 ADP + 20 Phosphate | cytosol | - | - | -
GDP-mannose:D-Glc-beta-(1->4)-Glc-alpha-1-diphospho-ditrans,octacis-undecaprenol 3-alpha-mannosyltransferase | D-Glc-beta-(1->4)-Glc-alpha-1-diphospho-ditrans,octacis-undecaprenol + GDP-mannose <=> D-Man-alpha-(1->3)-D-Glc-beta-(1->4)-D-Glc-alpha-1-diphospho-ditrans,octacis-undecaprenol + GDP | cytosol | 2.4.1.252 | fes:HER31_17020 | -
Monocarboxylic acid amide amidohydrolase | Monocarboxylic acid amide + H2O <=> NH3 + Carboxylic acid | cytosol | 3.5.1.4 | lmn:LM5578_0928 or lmn:LM5578_0257 or fbt:D770_25305 or lagg:B0E33_10030 | -
1.3.1.10-RXN | Acyl-[acyl-carrier protein] + NADP <=> trans-2,3-Dehydroacyl-[acyl-carrier protein] + NADPH + H+ | cytosol | 1.3.1.10, 1.3.1.104, 1.3.1.39 | lmo:lmo0970 or lmo:lmo1688 | -
ferreirin:NADP+ oxidoreductase | Dehydroferreirin + NADPH + 2 H+ <=> Ferreirin + NADP | cytosol | 1.3.1.45 | vni:VIBNI_A1944 | -
Glycodeoxycholate amidohydrolase | Glycodeoxycholate + H2O <=> Deoxycholate + Glycine | cytosol | 3.5.1.24 | cbf:CLI_2250 or lmn:LM5578_2268 | -
Taurodeoxycholate amidohydrolase | Taurodeoxycholate + H2O <=> Taurine + Deoxycholate | cytosol | 3.5.1.24 | cbf:CLI_2250 or lmn:LM5578_2268 | -
ATP:N-acetyl-D-glucosamine 1-phosphotransferase | N-Acetyl-beta-D-glucosamine + ATP <=> 2-acetamido-2-deoxy-1-O-phosphonato-alpha-D-glucopyranose + ADP + H+ | cytosol | 2.7.1.162 | labp:FJ695_01545 or bmx:BMS_3390 or mro:MROS_1678 | -
CTP:tRNA cytidylyltransferase | tRNA with a 3' cytidine + CTP <=> tRNA with a 3' CC + PPi + H+ | cytosol | 2.7.7.72 | cni:Calni_0967 or hmo:HM1_1881 or lhg:JMUB5056_1365 or lmn:LM5578_2106 | -
ATP:tRNA adenylyltransferase | tRNA with a 3' CC + ATP <=> tRNA with a 3' CCA end + PPi + H+ | cytosol | 2.7.7.72 | cni:Calni_0967 or hmo:HM1_1881 or lhg:JMUB5056_1365 or lmn:LM5578_2106 | -
rxn03282 | 5beta-Cholestane-3alpha,7alpha,26-triol + NAD <=> 3alpha,7alpha-Dihydroxy-5beta-cholestan-26-al + NADH + H+ | cytosol | 1.1.1.1 | reh:H16_B1699 or btw:BF38_4662 | -
N-acyl-L-homoserine-lactone lactonohydrolase | N-Acyl-L-homoserine lactone + H2O <=> N-Acyl-L-homoserine + H+ | cytosol | 3.1.1.81 | gac:GACE_1504 | -
2-dehydro-L-idonate:NADP+ 5-oxidoreductase | 2-Dehydro-D-galactonate + NADP <=> 2,5-diketo-D-gluconate + NADPH + H+ | cytosol | 1.1.1.274 | aori:SD37_31385 or lmn:LM5578_0267 or nsl:BOX37_03250 or sbh:SBI_02740 | -
dTDPglucose 4-epimerase | dTDPglucose <=> dTDP-galactose | cytosol | 5.1.3.2 | lmn:LM5578_2672 or caby:Cabys_1533 or mcl:MCCL_0656 | -
N-Acetylmuramoyl-Ala amidohydrolase | N-Acetylmuramoyl-Ala + H2O <=> N-Acetyl-D-muramoate + L-Alanine | cytosol | 3.5.1.28 | lmn:LM5578_2889 or bcx:BCA_2566 or cdj:BFC22_03470 or btf:YBT020_15410 or carc:NY10_944 or ssr:SALIVB_1124 or bmq:BMQ_3195 or lmo:lmo2558 or non:NOS3756_29020 or aun:AWM73_00700 or bmyo:BG05_4820 or vac:E4Z98_09110 or lmoc:LMOSLCC5850_1289 or micg:GJV80_20440 or vim:GWK91_06425 or roc:HF520_02550 or lmo:lmo1521 | -
Purine-Nucleoside:Phosphate Ribosyltransferase | Purine + Ribose 1-phosphate => Nebularine + Phosphate | cytosol | 2.4.2.1 | lmo:lmo1953 or lmo:lmo1856 | -
Atp:L-Selenomethione S-Adenosyltransferase | H2O + ATP + Selenomethionine <=> Se-Adenosylselenomethionine + Phosphate + PPi + H+ | cytosol | 2.5.1.6 | lmn:LM5578_1811 | -
R05617_c | 14 Farnesylfarnesylgeraniol + 37 1-4-Dihydroxy-2-naphthoate <=> 27 CO2 + 14 PPi + 135 H+ + 47 2dmmq7 | cytosol | - | lmo:lmo1677 or cml:BN424_3470 | -
Cytochrome C Oxidase | O2 + 4 H+ + 4 Cytochrome c2+ <=> 2 H2O + 4 Cytochrome c3+ | cytosol | 1.7.2.1, 1.9.3.1 | hhy:Halhy_4875 or dex:HWD60_17585 | -
Acylphosphatase | 1,3-Bisphospho-D-glycerate + H2O => Phosphate + H+ + 3-Phosphoglycerate | cytosol | 3.6.1.7 | lmo:lmo1381 | -
[enzyme]-S-sulfanylcysteine:tRNA-uridine sulfurtransferase(ATP-hydrolysing) | tRNA uridine + C15812 + ATP <=> tRNA containing s2U + C15811 + PPi + AMP | cytosol | 2.8.1.4 | lmo:lmo1512 | -
Glucose 6-Phosphate Dehydrogenase (G6P-A) | NADP + 6-O-phosphonato-alpha-D-glucopyranose <=> NADPH + H+ + 6-phospho-D-glucono-1-5-lactone | cytosol | 1.1.1.49 | lmn:LM5578_2179 | -
(S)-2-Acetolactate pyruvate-lyase (carboxylating) | Pyruvate + 2-Hydroxyethyl-ThPP <=> TPP + (2S)-2-hydroxy-2-methyl-3-oxobutanoate | cytosol | 2.2.1.6 | lmn:LM5578_2208 or lmn:LM5578_2185 or lmo:lmo1985 | -
(S)-2-Aceto-2-hydroxybutanoate pyruvate-lyase (carboxylating) | 2-Oxobutyrate + 2-Hydroxyethyl-ThPP <=> TPP + 2-Aceto-2-hydroxybutanoate | cytosol | 2.2.1.6 | lmn:LM5578_2208 or lmn:LM5578_2185 or lmo:lmo1985 | -
2-Acetolactate pyruvate-lyase (carboxylating) | Pyruvate + 2-Hydroxyethyl-ThPP <=> TPP + ALCTT | cytosol | 2.2.1.6 | lmn:LM5578_2208 or lmn:LM5578_2185 or lmo:lmo1985 | -
R05659 | 2-Inosose => D-2,3-Diketo 4-deoxy-epi-inositol + H2O | cytosol | - | eav:EH197_20120 or lha:LHA_0081 | -
4-O-beta-D-mannopyranosyl-D-glucopyranose:phosphate alpha-D-mannosyltransferase | D-Mannose1-phosphate + ALPHA-D-GLUCOSE => (Glc)1 (Man)1 + Phosphate | cytosol | 2.4.1.281 | ahk:NCTC10172_01382 | -
Udp-Glucose:1,2-Diacyl-3-O-(Alpha-D-Glucopyranosyl)-Sn-Glycerol (1->2) Glucosyltransferase | 1,2-Diacyl-3-O-(alpha-D-glucopyranosyl)-sn-glycerol + UDP-glucose <=> Glcalpha1->2Glcalpha1->3acyl2Gro + UDP | cytosol | 2.4.1.208 | str:Sterm_3633 | -
Methanol Hydrogen Peroxide Oxidoreductase | Methanol + H2O2 => Formaldehyde + 2 H2O | cytosol | 1.11.1.21, 1.11.1.6, 1.11.1.7 | rsa:RSal33209_0845 or lmn:LM5578_0074 | -
precorrin-6Y C5,15-methyltransferase (decarboxylating) | 2 S-Adenosyl-L-methionine + Cobalt-precorrin 6B <=> Cobalt-precorrin 8 + CO2 + 2 S-Adenosyl-homocysteine + H+ | cytosol | 2.1.1.132 | lmn:LM5578_1269 or lmo:lmo1195 or sso:SSO2303 | -
Dihydrolipoyllysine-Residue (2-Methylpropanoyl)Transferase, Isovaleryl-Coa Forming | S-(3-Methylbutanoyl)-dihydrolipoamide + CoA <=> Isovaleryl-CoA + Dihydrolipoamide | cytosol | 2.3.1.168 | lmn:LM5578_1514 | -
Dihydrolipoamide Dehydrogenase | Dihydrolipoamide + NAD <=> NADH + H+ + Lipoamide | cytosol | 1.8.1.4 | lmn:LM5578_1511 or lmo:lmo1055 | -
PYRUVATEDECARB-RXN | Lipoamide + Pyruvate + H+ => S-Acetyldihydrolipoamide + CO2 | cytosol | 1.2.4.1 | lmo:lmo1052 or lmo:lmo1053 | -
3-Methyl-2-Oxobutanoate:Lipoamide Oxidoreductase(Decarboxylating And Acceptor-2-Methylpropanoylating) | H+ + 3-Methyl-2-oxobutanoate + Lipoamide => S-(2-Methylpropionyl)-dihydrolipoamide + CO2 | cytosol | 1.2.4.4 | lmo:lmo1372 or lmn:LM5578_1513 or sta:STHERM_c19760 | -
2-oxoisovalerate dehydrogenase, putative / 3-methyl-2-oxobutanoate dehydrogenase, putative / branched-chain alpha-keto acid dehydrogenase E1 alpha subunit, putative | 2-Oxo-3-methylvalerate + H+ + Lipoamide <=> S-(2-Methylbutanoyl)-dihydrolipoamide + CO2 | cytosol | 1.2.4.4 | lmo:lmo1372 or lmn:LM5578_1513 or sta:STHERM_c19760 | -
Dihydrolipoyllysine-Residue (2-Methylpropanoyl)Transferase, 2-Methylbutanoyl-Coa Forming | CoA + S-(2-Methylbutanoyl)-dihydrolipoamide <=> 2-Methylbutyryl-CoA + Dihydrolipoamide | cytosol | 2.3.1.168 | lmn:LM5578_1514 | -
Fructokinase | ATP + D-Fructose <=> ADP + H+ + D-fructose-6-phosphate | cytosol | 2.7.1.1, 2.7.1.4 | lmo:lmo0813 | -
Aconitate Hydratase, Glyoxysome | Citrate <=> Isocitrate | cytosol | 4.2.1.3 | lmn:LM5578_1788 | -
Histidinol dehydrogenase | H2O + 2 NAD + L-Histidinol <=> 2 NADH + 3 H+ + L-Histidine | cytosol | 1.1.1.23 | lmo:lmo0567 | -
Nicotinate Nucleotide Pyrophosphate Phosphoribosyltransferase Carboxylating | H+ + 5 PRPP + 3 Quinolinate => 13 CO + 6 PPi + 3 Nicotinate ribonucleotide | cytosol | - | lmn:LM5578_2226 | -
2-Methyl-3-oxopropanoate:NAD+ oxidoreductase (CoA-propanoylating) | 3-Oxo-2-methylpropanoate + NAD + CoA <=> NADH + CO2 + Propionyl-CoA | cytosol | 1.2.1.27 | lmn:LM5578_0417 | -
Nitrite:Nitrite Oxidoreductase | 3 Nitrite <=> Nitrate + 2 NO + H2O + H+ | cytosol | 1.7.6.1 | - | -
Nitric Oxide,Nad(P)H:Oxygen Oxidoreductase | NADH-P-OR-NOP + 2 O2 + 2 NO <=> NAD(P)+ + H+ + 2 Nitrate | cytosol | 1.14.12.17 | - | -
4-Aminobenzoate Hydroxylase | O2 + 2 H+ + ABEE + NADH-P-OR-NOP <=> H2O + CO2 + p-Aminophenol + NAD(P)+ | cytosol | 1.14.13.27 | - | -
nitric oxide, NAD(P)H2:oxygen oxidoreductase | NADH + 2 O2 + 2 NO => NAD + H+ + 2 Nitrate | cytosol | 1.14.12.17 | - | -
CDP-Diacylglycerol pyrophostatase (n-C14:0) | CDP-1,2-ditetradecanoylglycerol + H2O <=> 1,2-ditetradecanoyl-sn-glycerol 3-phosphate + CMP + H+ | cytosol | 3.6.1.26 | - | -
1-tetradecanoyl-sn-glycerol 3-phosphate O-acyltransferase (n-C14:0) | 1-tetradecanoyl-sn-glycerol 3-phosphate + H+ + Myristoyl-ACP <=> 1,2-ditetradecanoyl-sn-glycerol 3-phosphate + ACP | cytosol | 2.3.1.51 | - | -
glycerol-3-phosphate acyltransferase (C14:0) | Glycerol-3-phosphate + Myristoyl-ACP <=> 1-tetradecanoyl-sn-glycerol 3-phosphate + ACP | cytosol | 2.3.1.15 | - | -
diacylglycerol kinase (n-C14:0) | 1,2-Diacyl-sn-glycerol ditetradecanoyl + ATP <=> ADP + 1,2-ditetradecanoyl-sn-glycerol 3-phosphate | cytosol | 2.7.1.107 | - | -
Hydrogen selenide:NADP+ oxidoreductase | 3 H2O + 3 NADPH + Selenide <=> 3 NADP + 10 H+ + Selenite | cytosol | 1.8.1.2 | - | -
rxn41598_c | 40 H2O + 40 ATP + N2 + 12 Reduced-ferredoxins <=> 40 ADP + 40 Phosphate + 2 NH3 + 26 H+ + 3 H2 + 12 Oxidized-ferredoxins | cytosol | 1.18.6.2 | - | -
Zeta Carotene Hydrogen Donor Oxygen Oxidoreductase | Neurosporene + H2 => zeta-Carotene | cytosol | - | lmn:LM5578_1082 | -
Phenylacetyl-CoA oxygenase/reductase | O2 + Phenylacetyl-CoA + H2 <=> 1,2-Dihydroxy-1,2-dihydrophenylacetyl-CoA | cytosol | - | - | -
1,2-Dihydroxy-1,2-dihydrophenylacetyl-CoA Hydratase/Isomerase/Ketothiolase complex | 1,2-Dihydroxy-1,2-dihydrophenylacetyl-CoA + 2 H2O + CoA <=> Acetyl-CoA + H+ + (3S)-3-Hydroxyadipyl-CoA + H2 | cytosol | - | - | -
Acetyl-Coa Carboxylase (Biotin-Dependent) | Carboxybiotin-carboxyl-carrier protein + Acetyl-CoA <=> Holo-[carboxylase] + Malonyl-CoA | cytosol | 6.4.1.2 | lmo:lmo1572 or lmo:lmo1573 | -
B-Ketoacyl Synthetase (Palmitate, N-C16:0) | 14 NADPH + Acetyl-CoA + 20 H+ + 7 Malonyl-CoA => 6 H2O + 14 NADP + 8 CoA + 7 CO2 + Palmitate | cytosol | - | - | -
Lysophospholipase L2 (2-acylglycerophosphotidate, n-C16:0) | 2-hexadecanoyl-sn-glycerol 3-phosphate + H2O <=> 2 H+ + Glycerol-3-phosphate + Palmitate | cytosol | 3.1.1.5 | - | -
Phosphatidylglycerol synthase (n-C16:0) | CDP-1,2-dihexadecanoylglycerol + Glycerol-3-phosphate <=> Phosphatidylglycerophosphate dihexadecanoyl + CMP | cytosol | 2.7.8.5 | - | -
Lipid composition | 0.005 Phosphatidylglycerophosphate ditetradecanoyl + 0.005 Phosphatidylglycerophosphate dihexadecanoyl + 0.005 Phosphatidylglycerol dioctadecanoyl + 0.005 Diglucosyl-1,2 dipalmitoylglycerol + 0.005 Diglucosyl-1,2 dimyristoylglycerol + 0.005 Monoglucosyl-1,2 dipalmitoylglycerol + 0.005 Monoglucosyl-1,2 dimyristoylglycerol => Lipid | cytosol | - | - | -
Phosphatidylglycerol synthase (n-C14:0) | Glycerol-3-phosphate + CDP-1,2-ditetradecanoylglycerol <=> Phosphatidylglycerophosphate ditetradecanoyl + CMP | cytosol | 2.7.8.5 | - | -
Lysophospholipase L2 (2-acylglycerophosphotidate, n-C18:0) | H2O + 2-octadecanoyl-sn-glycerol 3-phosphate <=> 2 H+ + Glycerol-3-phosphate + ocdca | cytosol | 3.1.1.5 | - | -
Phospholipase A1 (phosphatidate, n-C18:0) (periplasm) | H2O + 1,2-dioctadecanoyl-sn-glycerol 3-phosphate <=> ocdca + 2-octadecanoyl-sn-glycerol 3-phosphate + H+ | cytosol | 3.1.1.32 | - | -
Phospholipase A1 (phosphatidate, n-C16:0) (periplasm) | 1,2-dihexadecanoyl-sn-glycerol 3-phosphate + H2O <=> H+ + Palmitate + 2-hexadecanoyl-sn-glycerol 3-phosphate | cytosol | 3.1.1.32 | - | -
B-Ketoacyl Synthetase (Octadecanoate) | 16 NADPH + Acetyl-CoA + 23 H+ + 8 Malonyl-CoA => 7 H2O + 16 NADP + 9 CoA + 8 CO2 + ocdca | cytosol | - | - | -
biotin carboxylase | ATP + H2CO3 + Holo-[carboxylase] <=> ADP + Phosphate + H+ + Carboxybiotin-carboxyl-carrier protein | cytosol | 6.3.4.14 | lmo:lmo1357 | -
acetyl-CoA:phosphinothricin N-acetyltransferase | L-2-Amino-4-(hydroxymethylphosphinyl)butanoate + Acetyl-CoA <=> N-Acetylphinothricin + CoA + H+ | cytosol | 2.3.1.183 | saly:E8E00_06170 | -
Cofactor Pool | 0.005 Mn2+ + 0.005 Na+ + 0.005 Ca2+ + 0.005 K+ + 0.005 BIOT + 0.005 PAN + 0.005 Pyridoxol + 0.005 Folate + 0.005 Nicotinamide + 0.005 ABEE + 0.005 Riboflavin + 0.005 Thiamin + 0.005 Co2+ + 0.005 Mg + 0.005 Fe2+ + 0.005 Cl- + 0.005 Acetyl-CoA + 0.0005 CoA + 0.0005 FAD + 0.005 NAD + 0.005 NADH + 0.005 NADP + 0.005 NADPH + 0.005 ATP + 0.005 ADP + 0.5 Phosphate + 0.005 PPi + 0.005 GTP + 0.005 GDP => Cofactor Pool | cytosol | - | - | -
CDP-Diacylglycerol pyrophostatase (n-C16:0) | CDP-1,2-dihexadecanoylglycerol + H2O <=> CMP + H+ + 1,2-dihexadecanoyl-sn-glycerol 3-phosphate | cytosol | 3.6.1.26 | - | -
diacylglycerol kinase (n-C16:0) | ATP + 1,2-Diacyl-sn-glycerol dihexadecanoyl <=> ADP + 1,2-dihexadecanoyl-sn-glycerol 3-phosphate | cytosol | 2.7.1.107 | - | -
palmitoyl-UDP-glucosyltransferase (monoglucosyl) | 1,2-Diacyl-sn-glycerol dihexadecanoyl + UDP-glucose <=> Monoglucosyl-1,2 dipalmitoylglycerol + UDP | cytosol | - | - | -
palmitoyl-UDP-glucosyltransferase (diglucosyl) | UDP-glucose + Monoglucosyl-1,2 dipalmitoylglycerol <=> Diglucosyl-1,2 dipalmitoylglycerol + UDP | cytosol | - | - | -
Teichoic acid biosynthesis | N-Acetyl-beta-D-mannosaminyl-1,4-N-acetyl-D- glucosaminyldiphosphoundecaprenol + CDPglycerol => CMP + Teichoic acid | cytosol | - | - | -
Gram positive cell wall biosynthesis | 0.05 Teichoic acid + 1.5 generic peptidoglycan (mass) => Cell Wall polymer | cytosol | - | - | -
DNA replication | dATP + 0.5 dCTP + TTP + 0.5 dGTP + 4 ATP + H2O => DNA replication + 4 ADP + 4 Phosphate + PPi | cytosol | - | - | -
RNA transcription | 0.5 CTP + 0.5 UTP + 2 ATP + 0.5 GTP + H2O => RNA transcription + 2 ADP + 2 Phosphate + PPi | cytosol | - | - | -
Sodium Pump | 2 K+ [extracellular] + 3 Na+ [extracellular] + H2O [extracellular] + ATP [cytosol] <=> ADP [cytosol] + Phosphate [cytosol] + H+ [cytosol] + 2 K+ [cytosol] + 3 Na+ [cytosol] | several | 3.6.3.9, 7.2.2.l | - | -
myristoyl-UDP-glucosyltransferase (monoglucosyl) | UDP-glucose + 1,2-Diacyl-sn-glycerol ditetradecanoyl <=> UDP + Monoglucosyl-1,2 dimyristoylglycerol | cytosol | - | - | -
myristoyl-UDP-glucosyltransferase (diglucosyl) | Monoglucosyl-1,2 dimyristoylglycerol + UDP-glucose <=> Diglucosyl-1,2 dimyristoylglycerol + UDP | cytosol | - | - | -
mevalonate kinase (ctp) | CTP + Mevalonic acid <=> H+ + CDP + 5-phosphomevalonate | cytosol | - | - | -
Peptidoglycan synthesis | Undecaprenyl-diphospho-N-acetylmuramoyl-(N-acetylglucosamine)-L-alanyl-gamma-D-glutamyl-L-lysyl-D-alanyl-D-alanine + Undecaprenyl-diphospho-N-acetylmuramoyl--N-acetylglucosamine-L-ala-D-glu-meso-2-6-diaminopimeloyl-D-ala-D-ala + 4 ATP + H2O => generic peptidoglycan (mass) + Bactoprenyl diphosphate + 0.5 D-Alanine + 4 ADP + 4 Phosphate | cytosol | - | - | -
cardiolipin hydrolase (periplasm, n-C18:0) | cardiolipin tetraoctadecanoyl + H2O <=> 1,2-dioctadecanoyl-sn-glycerol 3-phosphate + Phosphatidylglycerol dioctadecanoyl | cytosol | - | - | -
cardiolipin synthase (periplasmic, n-C18:0) | 2 Phosphatidylglycerol dioctadecanoyl <=> Glycerol + cardiolipin tetraoctadecanoyl | cytosol | - | - | -

Genes: lmo:lmo0536, lmn:LM5578_0998, lmo:lmo0574, sof:NCTC11214_02786, lmn:LM5578_0305, lmn:LM5578_0316, lmo:lmo0739, lmn:LM5578_0549, lmn:LM5578_0087, lmn:LM5578_0097, lmo:lmo0018, lmn:LM5578_0357, lmoe:BN418_0341, mmaz:MmTuc01_3093, asoc:CB4_03438, geb:GM18_3068, gba:J421_2715, arp:NIES39_C01090, gpi:GPICK_00345, kst:KSMBR1_1896, rpod:E0E05_07375, pca:Pcar_1042, hmr:Hipma_0333, mbu:Mbur_1899, noh:G5V57_28515, pep:AQ505_20000, fer:FNB15_04195, pmob:HG718_01310, bsk:BCA52141_I1379, nio:NITINOP_1277, rpe:RPE_1761, dvn:HQ394_03370, rhj:HZY79_12550, lmn:LM5578_1574, lmn:LM5578_0987, lmn:LM5578_0470, lmn:LM5578_1991, dgi:Desgi_2643, cpip:CJF12_05165, lmo:lmo1572, lmo:lmo1573, dal:Dalk_2742, mrb:Mrub_0480, plz:S4054249_14220, lmo:lmo1575, psf:PSE_3210, lmo:lmo1530, lmo:lmo1052, lmo:lmo1053, lmn:LM5578_1929, lmn:LM5578_0078, now:GBF35_11770, noa:BKM31_32915, lmn:LM5578_0406, lmo:lmo0016, lmn:LM5578_3009, lmo:lmo0015, lmo:lmo0014, tpi:TREPR_0229, lmo:lmo0595, lmo:lmo0223, fes:HER31_17020, lmn:LM5578_0928, lmn:LM5578_0257, fbt:D770_25305, lagg:B0E33_10030, lmo:lmo0970, lmo:lmo1688, lmn:LM5578_1082, vni:VIBNI_A1944, cbf:CLI_2250, lmn:LM5578_2268, labp:FJ695_01545, bmx:BMS_3390, mro:MROS_1678, cni:Calni_0967, hmo:HM1_1881, lhg:JMUB5056_1365, lmn:LM5578_2106, reh:H16_B1699, btw:BF38_4662, gac:GACE_1504, saly:E8E00_06170, aori:SD37_31385, lmn:LM5578_0267, nsl:BOX37_03250, sbh:SBI_02740, lmn:LM5578_1511, lmo:lmo1055, lmn:LM5578_2672, caby:Cabys_1533, mcl:MCCL_0656, lmo:lmo1357, setc:CFSAN001921_24510, ecp:ECP_2965, salh:HMF8227_02526, zdf:AN401_00140, lmn:LM5578_2889, bcx:BCA_2566, cdj:BFC22_03470, btf:YBT020_15410, carc:NY10_944, ssr:SALIVB_1124, bmq:BMQ_3195, lmo:lmo2558, non:NOS3756_29020, aun:AWM73_00700, bmyo:BG05_4820, vac:E4Z98_09110, lmoc:LMOSLCC5850_1289, micg:GJV80_20440, vim:GWK91_06425, roc:HF520_02550, lmo:lmo1521, lmo:lmo1953, lmo:lmo1856, lmn:LM5578_1811, lmo:lmo1677, cml:BN424_3470, hhy:Halhy_4875, dex:HWD60_17585, vni:VIBNI_B0047, rpc:RPC_0660, lmo:lmo1381, lmo:lmo1680, lmo:lmo1512, lmn:LM5578_2179, lmn:LM5578_2208, lmn:LM5578_2185, lmo:lmo1985, eav:EH197_20120, lha:LHA_0081, alf:CFBP5473_24040, ahk:NCTC10172_01382, lmo:lmo1372, lmn:LM5578_1513, sta:STHERM_c19760, str:Sterm_3633, rsa:RSal33209_0845, lmn:LM5578_0074, lmn:LM5578_1269, lmo:lmo1195, sso:SSO2303, lmn:LM5578_1514, lmo:lmo0813, lmn:LM5578_1788, lmo:lmo0567, lmn:LM5578_2226, lmn:LM5578_0417